1496.3067.PATRIC.KEGGprot.bhi (csbl/cdifficile_diet_interactions): One carbon pool by folate
Organism: an organism or community that the file does not name
14 reactions and 9 genes.
The model file names no subsystems; reactions are grouped by the subsystem or pathway that their identifiers have in BiGG, VMH, KEGG or MetaCyc, so a group may be only a fragment of its pathway.
The model names genes by KEGG entries, such as bbau:AEM51_01765. These are probably homologs, not this organism's own genes.

- 5-Formyltetrahydrofolate + L-Glutamate => N-Formyl-L-glutamate + H+ + Tetrahydrofolate in the cytosol. 5-Formyltetrahydrofolate:L-glutamate N-formiminotransferase (EC 2.1.2.5), encoded by bbau:AEM51_01765.
- Folate + 2 NADPH + 2 H+ <=> 2 NADP + Tetrahydrofolate in the cytosol. 5,6,7,8-Tetrahydrofolate:Nadp+ Oxidoreductase (EC 1.5.1.3), encoded by magq:MGMAQ_1565 or dat:HRM2_08780.
- NADP + Tetrahydrofolate <=> NADPH + H+ + Dihydrofolate in the cytosol. 5,6,7,8-tetrahydrofolate:NADP+ oxidoreductase (EC 1.5.1.3), encoded by magq:MGMAQ_1565 or dat:HRM2_08780.
- Dihydrofolate + NAD <=> NADH + H+ + Folate in the cytosol. Dihydrofolate:NAD+ oxidoreductase (EC 1.5.1.3), encoded by magq:MGMAQ_1565 or dat:HRM2_08780.
- 2 NAD + Tetrahydrofolate <=> 2 NADH + 2 H+ + Folate in the cytosol. 5,6,7,8-Tetrahydrofolate:NAD+ oxidoreductase (EC 1.5.1.3), encoded by magq:MGMAQ_1565 or dat:HRM2_08780.
- NADP + Dihydrofolate <=> NADPH + H+ + Folate in the cytosol. Dihydrofolate:NADP+ oxidoreductase (EC 1.5.1.3), encoded by magq:MGMAQ_1565 or dat:HRM2_08780.
- NADH + H+ + Dihydrofolate <=> NAD + Tetrahydrofolate in the cytosol. 5,6,7,8-Tetrahydrofolate:NAD+ oxidoreductase (EC 1.5.1.3), encoded by magq:MGMAQ_1565 or dat:HRM2_08780.
- ATP + Formate + Tetrahydrofolate <=> ADP + Phosphate + 10-Formyltetrahydrofolate in the cytosol. Formate--Tetrahydrofolate Ligase (EC 6.3.4.3), encoded by cdf:CD630_07180.
- H+ + 10-Formyltetrahydrofolate <=> 5-10-Methenyltetrahydrofolate + H2O in the cytosol. Methenyltetrahydrofolate Cyclohydrolase (EC 3.5.4.9), encoded by pdc:CDIF630_00836.
- NADPH + 5-10-Methenyltetrahydrofolate <=> 5-10-Methylenetetrahydrofolate + NADP in the cytosol. Methylenetetrahydrofolate Dehydrogenase (Nadp+) (EC 1.5.1.5), encoded by pdc:CDIF630_00836.
- NADH + H+ + 5-10-Methylenetetrahydrofolate <=> 5-Methyltetrahydrofolate + NAD in the cytosol. 5-Methyltetrahydrofolate:Nad+ Oxidoreductase (EC 1.5.1.20), encoded by tid:Thein_1161 or cdc:CD196_0667 or gpa:GPA_07170.
- NADPH + H+ + 5-10-Methylenetetrahydrofolate <=> NADP + 5-Methyltetrahydrofolate in the cytosol. 5,10-methylenetetrahydrofolate reductase (FADH)-(NADP) (EC 1.5.1.20), encoded by tid:Thein_1161 or cdc:CD196_0667 or gpa:GPA_07170.
- 5-Formiminotetrahydrofolate + 2 H+ <=> NH3 + 5-10-Methenyltetrahydrofolate in the cytosol. 5-Formiminotetrahydrofolate ammonia-lyase (cyclizing) (EC 4.3.1.4), encoded by bbau:AEM51_01765.
- ATP + 5-Formyltetrahydrofolate => ADP + Phosphate + 5-10-Methenyltetrahydrofolate in the cytosol. 5-Formyltetrahydrofolate Cyclo-Ligase (EC 6.3.3.2), encoded by cdc:CD196_3246.